One subsystem of GEM-iWP2 (zhanglab/GEM-iWP2), a genome-scale metabolic model of an organism or community that the file does not name: 9 reactions and 15 genes.

1. Succinate Dehydrogenase, EC 1.3.5.1
   Succinate + Ubiquinone-8 => Fumarate + Ubiquinol-8  (cytosol)
   Genes: sps_RS08000 and sps_RS07990 and sps_RS07995 and sps_RS07985

2. fumarase, EC 4.2.1.2
   Fumarate + H2O <=> L-Malate  (cytosol)
   Genes: sps_RS03715

3. malate dehydrogenase, EC 1.1.1.37
   L-Malate + Nicotinamide adenine dinucleotide <=> H+ + Nicotinamide adenine dinucleotide - reduced + Oxaloacetate  (cytosol)
   Genes: sps_RS13275

4. citrate synthase, EC 2.3.3.1
   Acetyl-CoA + H2O + Oxaloacetate => Citrate + Coenzyme A + H+  (cytosol)
   Genes: sps_RS08005

5. aconitase, EC 4.2.1.3
   Citrate <=> Isocitrate  (cytosol)
   Genes: sps_RS26425

6. isocitrate dehydrogenase (NAD), EC 1.1.1.41
   Isocitrate + Nicotinamide adenine dinucleotide => 2-Oxoglutarate + CO2 + Nicotinamide adenine dinucleotide - reduced  (cytosol)
   Genes: sps_RS10985

7. 2-oxoglutarate dehydrogenase, EC 1.2.4.2
   2-Oxoglutarate + Coenzyme A + Nicotinamide adenine dinucleotide => CO2 + Nicotinamide adenine dinucleotide - reduced + Succinyl-CoA  (cytosol)
   Genes: sps_RS07980 and sps_RS07975 and sps_RS26455

8. succinyl-CoA synthetase (ADP-forming), EC 6.2.1.5
   ATP + Coenzyme A + Succinate <=> ADP + Phosphate + Succinyl-CoA  (cytosol)
   Genes: sps_RS07970 and sps_RS07965

9. isocitrate dehydrogenase (NADP), EC 1.1.1.42
   Isocitrate + Nicotinamide adenine dinucleotide phosphate <=> 2-Oxoglutarate + CO2 + Nicotinamide adenine dinucleotide phosphate - reduced  (cytosol)
   Genes: sps_RS02755

Genes: sps_RS26425, sps_RS07980, sps_RS07975, sps_RS26455, sps_RS08005, sps_RS03715, sps_RS10985, sps_RS02755, sps_RS13275, sps_RS08000, sps_RS07990, sps_RS07995, sps_RS07985, sps_RS07970, sps_RS07965

Subsystem: "Citrate Cycle (TCA)"